One subsystem of AGORA2 Ruminococcaceae nov ERR1022409, a genome-scale metabolic model of Ruminococcaceae nov ERR1022409, version 2.01: 3 reactions and 2 genes.

1. Guanine Phosphoribosyltransferase, EC 2.4.2.22, 2.4.2.7, 2.4.2.8
   Guanine + 5-Phospho-alpha-D-ribose 1-diphosphate → GMP + Diphosphate  (cytosol)
   Genes: ERR1022409.contigs.RAST.CDS.735
   Rhea 25427; KEGG R01229; MetaNetX MNXR100409

2. Hypoxanthine Phosphoribosyltransferase (Hypoxanthine), EC 2.4.2.8
   Hypoxanthine + 5-Phospho-alpha-D-ribose 1-diphosphate → IMP + Diphosphate  (cytosol)
   Genes: ERR1022409.contigs.RAST.CDS.735
   Rhea 17976; KEGG R01132; MetaNetX MNXR100752

3. uracil phosphoribosyltransferase, EC 2.4.2.9
   5-Phospho-alpha-D-ribose 1-diphosphate + uracil → Diphosphate + UMP  (cytosol)
   Genes: ERR1022409.contigs.RAST.CDS.1863 and unknown gene
   KEGG R00966; MetaNetX MNXR105142

Genes: ERR1022409.contigs.RAST.CDS.735, ERR1022409.contigs.RAST.CDS.1863

Subsystem: Nucleotide salvage pathway